One subsystem of AGORA 1.03 Leuconostoc gelidum JB7, a genome-scale metabolic model of Leuconostoc gelidum JB7: 16 reactions and 9 genes.

reaction | equation | compartment | EC | gene rule | PMID
1,4-beta-D-Glucan glucohydrolase | cellobiose + Water -> 2 D-glucose | cytosol | 3.2.1.21, 3.2.1.74 | g.25724.CDS.349 | -
beta-glucosidase (methyl-alpha-D-glucoside) | Water + alpha-Methyl-D-glucoside <-> D-glucose + methanol | cytosol | - | g.25724.CDS.349 | -
beta-glucosidase | Water + beta-Methylglucoside <-> D-glucose + methanol | cytosol | - | g.25724.CDS.349 | -
Maltose phosphorylase | Maltose + hydrogenphosphate <-> beta D-Glucose 1-phosphate + D-glucose | cytosol | - | g.25724.CDS.1028 and g.25724.CDS.1028 | -
alpha,alpha-Trehalose:orthophosphate beta-D-glucosyltransferase | hydrogenphosphate + Trehalose <-> beta D-Glucose 1-phosphate + D-glucose | cytosol | - | g.25724.CDS.1028 and g.25724.CDS.1028 | -
1,4-beta-D-Glucan glucohydrolase, reversible | cellobiose + Water <-> 2 beta D-glucose | cytosol | - | g.25724.CDS.349 | -
Maltodextrin glucosidase (dextrin) | Dextrin + 5 Water -> 6 D-glucose | cytosol | - | g.25724.CDS.1518 or g.25724.CDS.935 or g.25724.CDS.1029 | -
beta-fructofuranosidase | Water + Sucrose 6-phosphate -> D-Fructose + D-Glucose 6-phosphate | cytosol | 3.2.1.26 | g.25724.CDS.18 or g.25724.CDS.413 | -
trehalose 6-phosphate:phosphate b-D-glucosyltransferase | hydrogenphosphate + alpha,alpha-Trehalose 6-phosphate <-> D-Glucose 1-phosphate + D-Glucose 6-phosphate | cytosol | - | g.25724.CDS.167 | -
Isomaltose 6-alpha-D-glucanohydrolase | Water + Isomaltose, Brachiose -> 2 D-glucose | cytosol | - | g.25724.CDS.935 or g.25724.CDS.1029 or g.25724.CDS.1518 | -
Maltodextrin glucosidase (maltoheptaose) | Water + maltoheptaose -> D-glucose + Maltohexaose | cytosol | 3.2.1.20 | g.25724.CDS.935 or g.25724.CDS.1029 or g.25724.CDS.1518 | -
Maltodextrin glucosidase (maltohexaose) | Water + Maltohexaose -> D-glucose + maltopentaose | cytosol | 3.2.1.20 | g.25724.CDS.1518 or g.25724.CDS.1029 or g.25724.CDS.935 | -
Maltodextrin glucosidase (maltopentaose) | Water + maltopentaose -> D-glucose + Maltotetraose | cytosol | 3.2.1.20, 3.2.1.74 | g.25724.CDS.1518 or g.25724.CDS.1029 or g.25724.CDS.935 | -
Maltodextrin glucosidase (maltotetraose) | Water + Maltotetraose -> D-glucose + maltotriose | cytosol | - | g.25724.CDS.1029 or g.25724.CDS.935 or g.25724.CDS.1518 | -
Maltodextrin Glucosidase (Maltotriose) | Water + maltotriose -> D-glucose + Maltose | cytosol | 3.2.1.20 | g.25724.CDS.1518 or g.25724.CDS.935 or g.25724.CDS.1029 | -
Alpha-Glucosidase | Water + Maltose -> 2 D-glucose | cytosol | 3.2.1.20 | (g.25724.CDS.1029 or g.25724.CDS.935 or g.25724.CDS.1518) or g.25724.CDS.1540 | -

Subsystem: Starch and sucrose metabolism